# Metabolic pathways - Agrobacterium sp. 33MFTa1.1 (part 2 of 9)
KEGG pathway agt01100
Organism: Agrobacterium sp. 33MFTa1.1 (Prokaryotes > Bacteria > Alphaproteobacteria > Agrobacterium)
Genes are placed on KEGG's reference pathway by orthology. The organism may not use every step.

## Deoxyribonucleotide biosynthesis, ADP/GDP/CDP/UDP => dATP/dGTP/dCTP/dUTP (module M00053, complete in this genome)
(1) ADP <=> dADP. dADP + Thioredoxin disulfide + H2O <=> Thioredoxin + ADP (R02017, EC 1.17.4.1). Catalysed by ribonucleoside-diphosphate reductase alpha chain: EYD00_06715, nrdE (EYD00_12610); ribonucleoside-diphosphate reductase beta chain: nrdF (EYD00_12615).
(2) dADP <=> dATP. ATP + dADP <=> ADP + dATP (R01137, EC 2.7.4.6). Catalysed by nucleoside-diphosphate kinase: EYD00_03915.
(3) New starting compound: GDP <=> dGDP. dGDP + Thioredoxin disulfide + H2O <=> GDP + Thioredoxin (R02019, EC 1.17.4.1). Catalysed by ribonucleoside-diphosphate reductase alpha chain: EYD00_06715, nrdE; ribonucleoside-diphosphate reductase beta chain: nrdF.
(4) dGDP <=> dGTP. ATP + dGDP <=> ADP + dGTP (R01857, EC 2.7.4.6). Catalysed by nucleoside-diphosphate kinase: EYD00_03915.
(5) New starting compound: CDP <=> dCDP. dCDP + Thioredoxin disulfide + H2O <=> Thioredoxin + CDP (R02024, EC 1.17.4.1). Catalysed by ribonucleoside-diphosphate reductase alpha chain: EYD00_06715, nrdE; ribonucleoside-diphosphate reductase beta chain: nrdF.
(6) dCDP <=> dCTP. ATP + dCDP <=> ADP + dCTP (R02326, EC 2.7.4.6). Catalysed by nucleoside-diphosphate kinase: EYD00_03915.
(7) New starting compound: UDP <=> dUDP. dUDP + Thioredoxin disulfide + H2O <=> Thioredoxin + UDP (R02018, EC 1.17.4.1). Catalysed by ribonucleoside-diphosphate reductase alpha chain: EYD00_06715, nrdE; ribonucleoside-diphosphate reductase beta chain: nrdF.
(8) dUDP <=> dUTP. ATP + dUDP <=> ADP + dUTP (R02331, EC 2.7.4.6). Catalysed by nucleoside-diphosphate kinase: EYD00_03915.

## PreQ1 biosynthesis, GTP => 7-Aminomethyl-7-deazaguanine (module M00988, complete in this genome)
(1) GTP <=> Formamidopyrimidine nucleoside triphosphate. GTP + H2O <=> Formamidopyrimidine nucleoside triphosphate (R00428, EC 3.5.4.16). Catalysed by GTP cyclohydrolase IA: folE (EYD00_06810).
(2) Formamidopyrimidine nucleoside triphosphate <=> 2,5-Diaminopyrimidine nucleoside triphosphate. Formamidopyrimidine nucleoside triphosphate + H2O <=> 2,5-Diaminopyrimidine nucleoside triphosphate + Formate (R05046, EC 3.5.4.16). Catalysed by GTP cyclohydrolase IA: folE.
(3) 2,5-Diaminopyrimidine nucleoside triphosphate <=> 2,5-Diamino-6-(5'-triphosphoryl-3',4'-trihydroxy-2'-oxopentyl)-amino-4-oxopyrimidine (R05048, EC 3.5.4.16). Catalysed by GTP cyclohydrolase IA: folE.
(4) 2,5-Diamino-6-(5'-triphosphoryl-3',4'-trihydroxy-2'-oxopentyl)-amino-4-oxopyrimidine <=> 7,8-Dihydroneopterin 3'-triphosphate. 7,8-Dihydroneopterin 3'-triphosphate + H2O <=> 2,5-Diamino-6-(5'-triphosphoryl-3',4'-trihydroxy-2'-oxopentyl)-amino-4-oxopyrimidine (R04639, EC 3.5.4.16). Catalysed by GTP cyclohydrolase IA: folE.
(5) 7,8-Dihydroneopterin 3'-triphosphate <=> 6-Carboxy-5,6,7,8-tetrahydropterin. 7,8-Dihydroneopterin 3'-triphosphate + H2O <=> 6-Carboxy-5,6,7,8-tetrahydropterin + Acetaldehyde + Triphosphate (R09959, EC 4.1.2.50). Catalysed by 6-pyruvoyltetrahydropterin/6-carboxytetrahydropterin synthase: queD (EYD00_21055).
(6) 6-Carboxy-5,6,7,8-tetrahydropterin <=> 7-Carboxy-7-carbaguanine. 6-Carboxy-5,6,7,8-tetrahydropterin <=> 7-Carboxy-7-carbaguanine + Ammonia (R10002, EC 4.3.99.3). Catalysed by 7-carboxy-7-deazaguanine synthase: queE (EYD00_21060).
(7) 7-Carboxy-7-carbaguanine <=> 7-Cyano-7-carbaguanine. 2 ATP + Ammonia + 7-Carboxy-7-carbaguanine <=> 2 AMP + 2 Diphosphate + 7-Cyano-7-carbaguanine (R09978, EC 6.3.4.20). Catalysed by 7-cyano-7-deazaguanine synthase: queC (EYD00_21050).
(8) 7-Cyano-7-carbaguanine <=> 7-Aminomethyl-7-carbaguanine. 7-Aminomethyl-7-carbaguanine + 2 NADP+ <=> 7-Cyano-7-carbaguanine + 2 NADPH + 2 H+ (R07605, EC 1.7.1.13). Catalysed by 7-cyano-7-deazaguanine reductase: queF (EYD00_09445).

## Shikimate pathway, phosphoenolpyruvate + erythrose-4P => chorismate (module M00022, complete in this genome)
(1) Phosphoenolpyruvate + D-Erythrose 4-phosphate <=> 2-Dehydro-3-deoxy-D-arabino-heptonate 7-phosphate. Phosphoenolpyruvate + D-Erythrose 4-phosphate + H2O <=> 2-Dehydro-3-deoxy-D-arabino-heptonate 7-phosphate + Orthophosphate (R01826, EC 2.5.1.54). Catalysed by 3-deoxy-7-phosphoheptulonate synthase: EYD00_06110.
(2) 2-Dehydro-3-deoxy-D-arabino-heptonate 7-phosphate <=> 3-Dehydroquinate. 2-Dehydro-3-deoxy-D-arabino-heptonate 7-phosphate <=> 3-Dehydroquinate + Orthophosphate (R03083, EC 4.2.3.4). Catalysed by 3-dehydroquinate synthase: EYD00_16840.
(3) 3-Dehydroquinate <=> 3-Dehydroshikimate. 3-Dehydroquinate <=> 3-Dehydroshikimate + H2O (R03084, EC 4.2.1.10). Catalysed by 3-dehydroquinate dehydratase II: aroQ (EYD00_04895), aroQ (EYD00_14835).
(4) 3-Dehydroshikimate <=> Shikimate. Shikimate + NADP+ <=> 3-Dehydroshikimate + NADPH + H+ (R02413, EC 1.1.1.25). Catalysed by shikimate dehydrogenase: EYD00_12275.
(5) Shikimate <=> Shikimate 3-phosphate. ATP + Shikimate <=> ADP + Shikimate 3-phosphate (R02412, EC 2.7.1.71). Catalysed by shikimate kinase: EYD00_16845.
(6) Shikimate 3-phosphate <=> 5-O-(1-Carboxyvinyl)-3-phosphoshikimate. Phosphoenolpyruvate + Shikimate 3-phosphate <=> Orthophosphate + 5-O-(1-Carboxyvinyl)-3-phosphoshikimate (R03460, EC 2.5.1.19). Catalysed by 3-phosphoshikimate 1-carboxyvinyltransferase: aroA (EYD00_01415).
(7) 5-O-(1-Carboxyvinyl)-3-phosphoshikimate <=> Chorismate. 5-O-(1-Carboxyvinyl)-3-phosphoshikimate <=> Chorismate + Orthophosphate (R01714, EC 4.2.3.5). Catalysed by chorismate synthase: EYD00_02005.

## UDP-MurNAc biosynthesis, Fru-6P => UDP-MurNAc (module M00995, complete in this genome)
(1) D-Fructose 6-phosphate <=> D-Glucosamine 6-phosphate. L-Glutamine + D-Fructose 6-phosphate <=> L-Glutamate + D-Glucosamine 6-phosphate (R00768, EC 2.6.1.16). Catalysed by glutamine---fructose-6-phosphate transaminase (isomerizing): glmS (EYD00_07005), EYD00_11120, EYD00_23485, EYD00_23525.
(2) D-Glucosamine 6-phosphate <=> alpha-D-Glucosamine 1-phosphate. alpha-D-Glucosamine 1-phosphate <=> D-Glucosamine 6-phosphate (R02060, EC 5.4.2.10). Catalysed by phosphoglucosamine mutase: EYD00_16975.
(3) alpha-D-Glucosamine 1-phosphate <=> N-Acetyl-alpha-D-glucosamine 1-phosphate. Acetyl-CoA + alpha-D-Glucosamine 1-phosphate <=> CoA + N-Acetyl-alpha-D-glucosamine 1-phosphate (R05332, EC 2.3.1.157). Catalysed by bifunctional UDP-N-acetylglucosamine pyrophosphorylase / glucosamine-1-phosphate N-acetyltransferase: glmU (EYD00_07010).
(4) N-Acetyl-alpha-D-glucosamine 1-phosphate <=> UDP-N-acetyl-alpha-D-glucosamine. UTP + N-Acetyl-alpha-D-glucosamine 1-phosphate <=> Diphosphate + UDP-N-acetyl-alpha-D-glucosamine (R00416, EC 2.7.7.23). Catalysed by bifunctional UDP-N-acetylglucosamine pyrophosphorylase / glucosamine-1-phosphate N-acetyltransferase: glmU.
(5) UDP-N-acetyl-alpha-D-glucosamine <=> UDP-N-acetyl-3-(1-carboxyvinyl)-D-glucosamine. Phosphoenolpyruvate + UDP-N-acetyl-alpha-D-glucosamine <=> UDP-N-acetyl-3-(1-carboxyvinyl)-D-glucosamine + Orthophosphate (R00660, EC 2.5.1.7). Catalysed by UDP-N-acetylglucosamine 1-carboxyvinyltransferase: murA (EYD00_00865).
(6) UDP-N-acetyl-3-(1-carboxyvinyl)-D-glucosamine <=> UDP-N-acetylmuramate. UDP-N-acetylmuramate + NAD+ <=> UDP-N-acetyl-3-(1-carboxyvinyl)-D-glucosamine + NADH + H+ (R03191, EC 1.3.1.98). Catalysed by UDP-N-acetylmuramate dehydrogenase: murB (EYD00_08585). Alternatively: UDP-N-acetylmuramate + NADP+ <=> UDP-N-acetyl-3-(1-carboxyvinyl)-D-glucosamine + NADPH + H+ (R03192, EC 1.3.1.98). Catalysed by UDP-N-acetylmuramate dehydrogenase: murB.

## Tryptophan biosynthesis, chorismate => tryptophan (module M00023, complete in this genome)
(1) Chorismate <=> Anthranilate. Chorismate + Ammonia <=> Anthranilate + Pyruvate + H2O (R00985, EC 4.1.3.27). Catalysed by anthranilate synthase: EYD00_09525. Alternatively: Chorismate + L-Glutamine <=> Anthranilate + Pyruvate + L-Glutamate (R00986, EC 4.1.3.27). Catalysed by anthranilate synthase: EYD00_09525.
(2) Anthranilate <=> N-(5-Phospho-D-ribosyl)anthranilate. N-(5-Phospho-D-ribosyl)anthranilate + Diphosphate <=> Anthranilate + 5-Phospho-alpha-D-ribose 1-diphosphate (R01073, EC 2.4.2.18). Catalysed by anthranilate phosphoribosyltransferase: trpD (EYD00_06485).
(3) N-(5-Phospho-D-ribosyl)anthranilate <=> 1-(2-Carboxyphenylamino)-1-deoxy-D-ribulose 5-phosphate (R03509, EC 5.3.1.24). Catalysed by phosphoribosylanthranilate isomerase: EYD00_12345.
(4) 1-(2-Carboxyphenylamino)-1-deoxy-D-ribulose 5-phosphate <=> Indoleglycerol phosphate. 1-(2-Carboxyphenylamino)-1-deoxy-D-ribulose 5-phosphate <=> Indoleglycerol phosphate + CO2 + H2O (R03508, EC 4.1.1.48). Catalysed by indole-3-glycerol phosphate synthase: trpC (EYD00_06490).
(5) Indoleglycerol phosphate <=> L-Tryptophan. L-Serine + Indoleglycerol phosphate <=> L-Tryptophan + D-Glyceraldehyde 3-phosphate + H2O (R02722, EC 4.2.1.20). Catalysed by tryptophan synthase alpha chain: EYD00_12355; tryptophan synthase beta chain: trpB (EYD00_12350).

## Ornithine biosynthesis, glutamate => ornithine (module M00028, complete in this genome)
(1) L-Glutamate <=> N-Acetyl-L-glutamate. Acetyl-CoA + L-Glutamate <=> CoA + N-Acetyl-L-glutamate (R00259, EC 2.3.1.1). Catalysed by glutamate N-acetyltransferase / amino-acid N-acetyltransferase: argJ (EYD00_16375).
(2) N-Acetyl-L-glutamate <=> N-Acetyl-L-glutamate 5-phosphate. ATP + N-Acetyl-L-glutamate <=> ADP + N-Acetyl-L-glutamate 5-phosphate (R02649, EC 2.7.2.8). Catalysed by acetylglutamate kinase: argB (EYD00_00280).
(3) N-Acetyl-L-glutamate 5-phosphate <=> N-Acetyl-L-glutamate 5-semialdehyde. N-Acetyl-L-glutamate 5-semialdehyde + Orthophosphate + NADP+ <=> N-Acetyl-L-glutamate 5-phosphate + NADPH + H+ (R03443, EC 1.2.1.38). Catalysed by N-acetyl-gamma-glutamyl-phosphate reductase: argC (EYD00_04480).
(4) N-Acetyl-L-glutamate 5-semialdehyde <=> N-Acetylornithine. N-Acetylornithine + 2-Oxoglutarate <=> N-Acetyl-L-glutamate 5-semialdehyde + L-Glutamate (R02283, EC 2.6.1.11). Catalysed by acetylornithine/N-succinyldiaminopimelate aminotransferase: EYD00_00515.
(5) N-Acetylornithine <=> L-Ornithine. N-Acetylornithine + H2O <=> Acetate + L-Ornithine (R00669, EC 3.5.1.16). Catalysed by acetylornithine deacetylase: argE (EYD00_20680). Alternatively: N-Acetylornithine + L-Glutamate <=> L-Ornithine + N-Acetyl-L-glutamate (R02282, EC 2.3.1.35). Catalysed by glutamate N-acetyltransferase / amino-acid N-acetyltransferase: argJ.

## Glyoxylate cycle (module M00012, complete in this genome)
(1) Acetyl-CoA + Oxaloacetate <=> Citrate. Reaction R00351 (gltA), as in step 1 of module M00009.
(2) Citrate <=> cis-Aconitate. Reaction R01325 (acnA, EYD00_14090), as in step 2 of module M00009.
(3) cis-Aconitate <=> Isocitrate. Reaction R01900 (acnA, EYD00_14090), as in step 2 of module M00009.
(4) Isocitrate <=> Glyoxylate. Isocitrate <=> Succinate + Glyoxylate (R00479, EC 4.1.3.1). Catalysed by isocitrate/methylisocitrate lyase: aceA (EYD00_01265).
(5) Acetyl-CoA + Glyoxylate <=> (S)-Malate. (S)-Malate + CoA <=> Acetyl-CoA + H2O + Glyoxylate (R00472, EC 2.3.3.9). Catalysed by malate synthase: EYD00_12500.
(6) (S)-Malate <=> Oxaloacetate. Reaction R00342 (mdh), as in step 10 of module M00009.

## Glycolysis, core module involving three-carbon compounds (module M00002, complete in this genome)
(1) Glycerone phosphate <=> D-Glyceraldehyde 3-phosphate. D-Glyceraldehyde 3-phosphate <=> Glycerone phosphate (R01015, EC 5.3.1.1). Catalysed by triosephosphate isomerase (TIM): EYD00_06175.
(2) D-Glyceraldehyde 3-phosphate <=> 3-Phospho-D-glyceroyl phosphate. D-Glyceraldehyde 3-phosphate + Orthophosphate + NAD+ <=> 3-Phospho-D-glyceroyl phosphate + NADH + H+ (R01061, EC 1.2.1.12). Catalysed by glyceraldehyde 3-phosphate dehydrogenase (phosphorylating): gap (EYD00_17120).
(3) 3-Phospho-D-glyceroyl phosphate <=> 3-Phospho-D-glycerate. ATP + 3-Phospho-D-glycerate <=> ADP + 3-Phospho-D-glyceroyl phosphate (R01512, EC 2.7.2.3). Catalysed by phosphoglycerate kinase: EYD00_17130.
(4) 3-Phospho-D-glycerate <=> 2-Phospho-D-glycerate. 2-Phospho-D-glycerate <=> 3-Phospho-D-glycerate (R01518, EC 5.4.2.11, 5.4.2.12). Catalysed by 2,3-bisphosphoglycerate-independent phosphoglycerate mutase: EYD00_16135; 2,3-bisphosphoglycerate-dependent phosphoglycerate mutase: EYD00_09790.
(5) 2-Phospho-D-glycerate <=> Phosphoenolpyruvate. 2-Phospho-D-glycerate <=> Phosphoenolpyruvate + H2O (R00658, EC 4.2.1.11). Catalysed by enolase 1/2/3: EYD00_05230.
(6) Phosphoenolpyruvate <=> Pyruvate. ATP + Pyruvate <=> ADP + Phosphoenolpyruvate (R00200, EC 2.7.1.40). Catalysed by pyruvate kinase: pyk (EYD00_17250).

## Threonine biosynthesis, aspartate => homoserine => threonine (module M00018, complete in this genome)
(1) L-Aspartate <=> 4-Phospho-L-aspartate. Reaction R00480 (EYD00_20145), as in step 1 of module M00016.
(2) 4-Phospho-L-aspartate <=> L-Aspartate 4-semialdehyde. Reaction R02291 (EYD00_10510), as in step 2 of module M00016.
(3) L-Aspartate 4-semialdehyde <=> L-Homoserine. L-Homoserine + NAD+ <=> L-Aspartate 4-semialdehyde + NADH + H+ (R01773, EC 1.1.1.3). Catalysed by homoserine dehydrogenase: EYD00_06005. Alternatively: L-Homoserine + NADP+ <=> L-Aspartate 4-semialdehyde + NADPH + H+ (R01775, EC 1.1.1.3). Catalysed by homoserine dehydrogenase: EYD00_06005.
(4) L-Homoserine <=> O-Phospho-L-homoserine. ATP + L-Homoserine <=> ADP + O-Phospho-L-homoserine (R01771, EC 2.7.1.39). Catalysed by homoserine kinase type II: EYD00_02115.
(5) O-Phospho-L-homoserine <=> L-Threonine. O-Phospho-L-homoserine + H2O <=> L-Threonine + Orthophosphate (R01466, EC 4.2.3.1). Catalysed by threonine synthase: EYD00_02170.

## Trehalose biosynthesis, D-glucose-1P => trehalose (module M00565, complete in this genome)
(1) D-Glucose 1-phosphate <=> ADP-glucose. ATP + D-Glucose 1-phosphate <=> Diphosphate + ADP-glucose (R00948, EC 2.7.7.27). Catalysed by glucose-1-phosphate adenylyltransferase: glgC (EYD00_19675).
(2) ADP-glucose <=> Amylose. ADP-glucose + Amylose <=> ADP + Amylose (R02421, EC 2.4.1.21). Catalysed by starch synthase: glgA (EYD00_19670), glgA (EYD00_23015).
(3) Amylose <=> Starch (R02110, EC 2.4.1.18). Catalysed by 1,4-alpha-glucan branching enzyme: glgB (EYD00_19680).
(4) Starch <=> Maltodextrin. Starch + n H2O <=> (n+1) Maltodextrin (R11261, EC 3.2.1.68). Catalysed by isoamylase: glgX (EYD00_20350).
(5) Maltodextrin <=> 1-alpha-D-[(1->4)-alpha-D-Glucosyl](n-1)-alpha-D-glucopyranoside (R01824, EC 5.4.99.15). Catalysed by (1->4)-alpha-D-glucan 1-alpha-D-glucosylmutase: treY (EYD00_24355).
(6) 1-alpha-D-[(1->4)-alpha-D-Glucosyl](n-1)-alpha-D-glucopyranoside <=> alpha,alpha-Trehalose. 1-alpha-D-[(1->4)-alpha-D-Glucosyl](n-1)-alpha-D-glucopyranoside + H2O <=> alpha,alpha-Trehalose + Maltodextrin (R11256, EC 3.2.1.141). Catalysed by maltooligosyltrehalose trehalohydrolase: treZ (EYD00_23005).

## Pyrimidine deoxyribonucleotide biosynthesis, UDP => dTTP (module M00938, complete in this genome)
(1) UDP <=> dUDP. Reaction R02018 (EYD00_06715, nrdE, nrdF), as in step 7 of module M00053.
(2) dUDP <=> dUTP. Reaction R02331 (EYD00_03915), as in step 8 of module M00053.
(3) dUTP <=> dUMP. dUTP + H2O <=> dUMP + Diphosphate (R02100, EC 3.6.1.23). Catalysed by dUTP diphosphatase: EYD00_13785, EYD00_13885.
(4) dUMP <=> dTMP. dUMP + 5,10-Methylenetetrahydrofolate <=> Dihydrofolate + dTMP (R02101, EC 2.1.1.45). Catalysed by thymidylate synthase: EYD00_08385.
(5) dTMP <=> dTDP. ATP + dTMP <=> ADP + dTDP (R02094, EC 2.7.4.9). Catalysed by dTMP kinase: EYD00_05590.
(6) dTDP <=> dTTP. ATP + dTDP <=> ADP + dTTP (R02093, EC 2.7.4.6). Catalysed by nucleoside-diphosphate kinase: EYD00_03915.

## Betaine degradation, bacteria, betaine => pyruvate (module M00975, complete in this genome)
(1) Betaine <=> N,N-Dimethylglycine. Betaine + NADH + H+ + Oxygen <=> N,N-Dimethylglycine + NAD+ + Formaldehyde + H2O (R13016, EC 1.14.13.251). Catalysed by glycine betaine monooxygenase A: EYD00_01875; glycine betaine monooxygenase B: EYD00_01880.
(2) N,N-Dimethylglycine <=> Sarcosine. N,N-Dimethylglycine + Tetrahydrofolate + Electron-transferring flavoprotein <=> Sarcosine + 5,10-Methylenetetrahydrofolate + Reduced electron-transferring flavoprotein (R01565, EC 1.5.8.4). Catalysed by dimethylglycine dehydrogenase: EYD00_06215.
(3) Sarcosine <=> Glycine. Sarcosine + H2O + Oxygen <=> Glycine + Formaldehyde + Hydrogen peroxide (R00610, EC 1.5.3.1). Catalysed by sarcosine oxidase, subunit alpha: EYD00_15730, EYD00_19640; sarcosine oxidase, subunit beta: EYD00_15740, EYD00_19625; sarcosine oxidase, subunit delta: EYD00_15735, EYD00_19635; sarcosine oxidase, subunit gamma: soxG (EYD00_15725), soxG (EYD00_19645). Alternatively: Sarcosine + Tetrahydrofolate + Oxygen <=> Glycine + 5,10-Methylenetetrahydrofolate + Hydrogen peroxide (R12967, EC 1.5.3.24). Catalysed by sarcosine oxidase, subunit alpha: EYD00_15730, EYD00_19640; sarcosine oxidase, subunit beta: EYD00_15740, EYD00_19625; sarcosine oxidase, subunit delta: EYD00_15735, EYD00_19635; sarcosine oxidase, subunit gamma: soxG.
(4) Glycine <=> L-Serine. 5,10-Methylenetetrahydrofolate + Glycine + H2O <=> Tetrahydrofolate + L-Serine (R00945, EC 2.1.2.1). Catalysed by glycine hydroxymethyltransferase: EYD00_04140.
(5) L-Serine <=> Pyruvate. L-Serine <=> Pyruvate + Ammonia (R00220, EC 4.3.1.17, 4.3.1.19). Catalysed by L-serine dehydratase: EYD00_06860; threonine dehydratase: ilvA (EYD00_04280), EYD00_11760, eutB (EYD00_19150).

## Adenine ribonucleotide degradation, AMP => Urate (module M00958, complete in this genome)
(1) AMP <=> IMP. Reaction R00181. No gene is listed for this step.
(2) IMP <=> Inosine. IMP + H2O <=> Inosine + Orthophosphate (R01126, EC 3.1.3.5). Catalysed by 5'/3'-nucleotidase: surE (EYD00_06560); 5'-nucleotidase / UDP-sugar diphosphatase: EYD00_17290.
(3) From the substrate of step 1: AMP <=> Adenosine. AMP + H2O <=> Adenosine + Orthophosphate (R00183, EC 3.1.3.5). Catalysed by 5'/3'-nucleotidase: surE; 5'-nucleotidase / UDP-sugar diphosphatase: EYD00_17290.
(4) Adenosine <=> Inosine. Adenosine + H2O <=> Inosine + Ammonia (R01560, EC 3.5.4.4). Catalysed by adenosine deaminase: EYD00_12930; purine-nucleoside/S-methyl-5'-thioadenosine phosphorylase / adenosine deaminase: pgeF (EYD00_09140).
(5) Inosine <=> Hypoxanthine. Inosine + Orthophosphate <=> Hypoxanthine + alpha-D-Ribose 1-phosphate (R01863, EC 2.4.2.1). Catalysed by purine-nucleoside phosphorylase: EYD00_12905; purine-nucleoside/S-methyl-5'-thioadenosine phosphorylase / adenosine deaminase: pgeF.
(6) Hypoxanthine <=> Xanthine. Hypoxanthine + NAD+ + H2O <=> Xanthine + NADH + H+ (R01768, EC 1.17.1.4). Catalysed by xanthine dehydrogenase YagR molybdenum-binding subunit: EYD00_17690, EYD00_18325, EYD00_23865; xanthine dehydrogenase YagS FAD-binding subunit: EYD00_17685, EYD00_18330, EYD00_23860; xanthine dehydrogenase small subunit: xdhA (EYD00_09620); xanthine dehydrogenase large subunit: xdhB (EYD00_09625); xanthine dehydrogenase YagT iron-sulfur-binding subunit: EYD00_17680, EYD00_18335, EYD00_23855.
(7) Xanthine <=> Urate. Xanthine + NAD+ + H2O <=> Urate + NADH + H+ (R02103, EC 1.17.1.4). Catalysed by xanthine dehydrogenase YagR molybdenum-binding subunit: EYD00_17690, EYD00_18325, EYD00_23865; xanthine dehydrogenase YagS FAD-binding subunit: EYD00_17685, EYD00_18330, EYD00_23860; xanthine dehydrogenase small subunit: xdhA; xanthine dehydrogenase large subunit: xdhB; xanthine dehydrogenase YagT iron-sulfur-binding subunit: EYD00_17680, EYD00_18335, EYD00_23855.

## Guanine ribonucleotide biosynthesis, IMP => GDP,GTP (module M00050, complete in this genome)
(1) IMP <=> Xanthosine 5'-phosphate. IMP + NAD+ + H2O <=> Xanthosine 5'-phosphate + NADH + H+ (R01130, EC 1.1.1.205). Catalysed by IMP dehydrogenase: guaB (EYD00_01335).
(2) Xanthosine 5'-phosphate <=> GMP. ATP + Xanthosine 5'-phosphate + Ammonia <=> AMP + Diphosphate + GMP (R01230, EC 6.3.5.2). Catalysed by GMP synthase (glutamine-hydrolysing): EYD00_11365, guaA (EYD00_13615). Alternatively: ATP + Xanthosine 5'-phosphate + L-Glutamine + H2O <=> AMP + Diphosphate + GMP + L-Glutamate (R01231, EC 6.3.5.2). Catalysed by GMP synthase (glutamine-hydrolysing): EYD00_11365, guaA.
(3) GMP <=> GDP. ATP + GMP <=> ADP + GDP (R00332, EC 2.7.4.8). Catalysed by guanylate kinase: EYD00_03815.
(4) GDP <=> GTP. ATP + GDP <=> ADP + GTP (R00330, EC 2.7.4.6). Catalysed by nucleoside-diphosphate kinase: EYD00_03915.

## Pyrimidine ribonucleotide biosynthesis, UMP => UDP/UTP,CDP/CTP (module M00052, complete in this genome)
(1) UMP <=> UDP. ATP + UMP <=> ADP + UDP (R00158, EC 2.7.4.22). Catalysed by uridylate kinase: EYD00_05120.
(2) UDP <=> UTP. ATP + UDP <=> ADP + UTP (R00156, EC 2.7.4.6). Catalysed by nucleoside-diphosphate kinase: EYD00_03915.
(3) UTP <=> CTP. ATP + UTP + Ammonia <=> ADP + Orthophosphate + CTP (R00571, EC 6.3.4.2). Catalysed by CTP synthase: EYD00_06165. Alternatively: ATP + UTP + L-Glutamine + H2O <=> ADP + Orthophosphate + CTP + L-Glutamate (R00573, EC 6.3.4.2). Catalysed by CTP synthase: EYD00_06165.
(4) CTP <=> CDP. ATP + CDP <=> ADP + CTP (R00570, EC 2.7.4.6). Catalysed by nucleoside-diphosphate kinase: EYD00_03915.

## Histidine degradation, histidine => N-formiminoglutamate => glutamate (module M00045, complete in this genome)
(1) L-Histidine <=> Urocanate. L-Histidine <=> Urocanate + Ammonia (R01168, EC 4.3.1.3). Catalysed by histidine ammonia-lyase: hutH (EYD00_18490), EYD00_20375.
(2) Urocanate <=> 4-Imidazolone-5-propanoate. 4-Imidazolone-5-propanoate <=> Urocanate + H2O (R02914, EC 4.2.1.49). Catalysed by urocanate hydratase: EYD00_18500.
(3) 4-Imidazolone-5-propanoate <=> N-Formimino-L-glutamate. 4-Imidazolone-5-propanoate + H2O <=> N-Formimino-L-glutamate (R02288, EC 3.5.2.7). Catalysed by imidazolonepropionase: EYD00_18485.
(4) N-Formimino-L-glutamate <=> N-Formyl-L-glutamate. N-Formimino-L-glutamate + H2O <=> N-Formyl-L-glutamate + Ammonia (R02286, EC 3.5.3.13). Catalysed by formimidoylglutamate deiminase: EYD00_18480.
(5) N-Formyl-L-glutamate <=> L-Glutamate. N-Formyl-L-glutamate + H2O <=> Formate + L-Glutamate (R00525, EC 3.5.1.68). Catalysed by N-formylglutamate deformylase: hutG (EYD00_18495).

## NAD biosynthesis, aspartate => quinolinate => NAD (module M00115, complete in this genome)
(1) L-Aspartate <=> Iminoaspartate. L-Aspartate + Oxygen <=> Iminoaspartate + Hydrogen peroxide (R00481, EC 1.4.3.16). Catalysed by L-aspartate oxidase: EYD00_19780.
(2) Iminoaspartate <=> Quinolinate. Quinolinate + 2 H2O + Orthophosphate <=> Iminoaspartate + Glycerone phosphate (R04292, EC 2.5.1.72). Catalysed by quinolinate synthase: nadA (EYD00_19785).
(3) Quinolinate <=> Nicotinate D-ribonucleotide. Nicotinate D-ribonucleotide + Diphosphate + CO2 <=> Quinolinate + 5-Phospho-alpha-D-ribose 1-diphosphate (R03348, EC 2.4.2.19). Catalysed by nicotinate-nucleotide pyrophosphorylase (carboxylating): EYD00_19775.
(4) Nicotinate D-ribonucleotide <=> Deamino-NAD+. ATP + Nicotinate D-ribonucleotide <=> Diphosphate + Deamino-NAD+ (R03005, EC 2.7.7.18). Catalysed by nicotinate-nucleotide adenylyltransferase: EYD00_11980.
(5) Deamino-NAD+ <=> NAD+. ATP + Deamino-NAD+ + Ammonia <=> AMP + Diphosphate + NAD+ (R00189, EC 6.3.1.5). Catalysed by NAD+ synthase: EYD00_06330.

## Coenzyme A biosynthesis, pantothenate => CoA (module M00120, complete in this genome)
(1) Pantothenate <=> D-4'-Phosphopantothenate. ATP + Pantothenate <=> ADP + D-4'-Phosphopantothenate (R03018, EC 2.7.1.33). Catalysed by type I pantothenate kinase: EYD00_12450.
(2) D-4'-Phosphopantothenate <=> (R)-4'-Phosphopantothenoyl-L-cysteine. CTP + D-4'-Phosphopantothenate + L-Cysteine <=> CMP + Diphosphate + (R)-4'-Phosphopantothenoyl-L-cysteine (R04231, EC 6.3.2.5). Catalysed by phosphopantothenoylcysteine decarboxylase / phosphopantothenate---cysteine ligase: coaBC (EYD00_13795).
(3) (R)-4'-Phosphopantothenoyl-L-cysteine <=> Pantetheine 4'-phosphate. (R)-4'-Phosphopantothenoyl-L-cysteine <=> Pantetheine 4'-phosphate + CO2 (R03269, EC 4.1.1.36). Catalysed by phosphopantothenoylcysteine decarboxylase / phosphopantothenate---cysteine ligase: coaBC.
(4) Pantetheine 4'-phosphate <=> Dephospho-CoA. ATP + Pantetheine 4'-phosphate <=> Diphosphate + Dephospho-CoA (R03035, EC 2.7.7.3). Catalysed by pantetheine-phosphate adenylyltransferase: EYD00_06460.
(5) Dephospho-CoA <=> CoA. ATP + Dephospho-CoA <=> ADP + CoA (R00130, EC 2.7.1.24). Catalysed by dephospho-CoA kinase: EYD00_12280.

## Biotin biosynthesis, pimeloyl-ACP/CoA => biotin (module M00123, complete in this genome)
(1) Pimeloyl-[acyl-carrier protein] <=> 8-Amino-7-oxononanoate. Pimeloyl-[acyl-carrier protein] + L-Alanine <=> 8-Amino-7-oxononanoate + Acyl-carrier protein + CO2 (R10124, EC 2.3.1.47). Catalysed by 8-amino-7-oxononanoate synthase: EYD00_19290, EYD00_21915.
(2) New starting compound: Pimeloyl-CoA <=> 8-Amino-7-oxononanoate. Pimeloyl-CoA + L-Alanine <=> 8-Amino-7-oxononanoate + CoA + CO2 (R03210, EC 2.3.1.47). Catalysed by 8-amino-7-oxononanoate synthase: EYD00_19290, EYD00_21915.
(3) 8-Amino-7-oxononanoate <=> 7,8-Diaminononanoate. S-Adenosyl-L-methionine + 8-Amino-7-oxononanoate <=> S-Adenosyl-4-methylthio-2-oxobutanoate + 7,8-Diaminononanoate (R03231, EC 2.6.1.62). Catalysed by adenosylmethionine---8-amino-7-oxononanoate aminotransferase: EYD00_19300.
(4) 7,8-Diaminononanoate <=> Dethiobiotin. ATP + 7,8-Diaminononanoate + CO2 <=> ADP + Orthophosphate + Dethiobiotin (R03182, EC 6.3.3.3). Catalysed by dethiobiotin synthetase: bioD (EYD00_19295).
(5) Dethiobiotin <=> Biotin. Dethiobiotin + Sulfur donor + 2 S-Adenosyl-L-methionine + 2 e- + 2 H+ <=> Biotin + 2 L-Methionine + 2 5'-Deoxyadenosine (R01078, EC 2.8.1.6). Catalysed by biotin synthase: bioB (EYD00_19285).

## Galactonate degradation, De Ley-Doudoroff pathway, galactonate => glycerate-3P (module M00552, complete in this genome)
(1) D-Galactonate <=> 2-Dehydro-3-deoxy-D-galactonate. D-Galactonate <=> 2-Dehydro-3-deoxy-D-galactonate + H2O (R03033, EC 4.2.1.6). Catalysed by galactonate dehydratase: EYD00_13560, EYD00_22810.
(2) 2-Dehydro-3-deoxy-D-galactonate <=> 2-Dehydro-3-deoxy-6-phospho-D-galactonate. ATP + 2-Dehydro-3-deoxy-D-galactonate <=> ADP + 2-Dehydro-3-deoxy-6-phospho-D-galactonate (R03387, EC 2.7.1.58). Catalysed by 2-dehydro-3-deoxygalactonokinase: EYD00_01770, EYD00_20455.
(3) 2-Dehydro-3-deoxy-6-phospho-D-galactonate <=> D-Glyceraldehyde 3-phosphate. 2-Dehydro-3-deoxy-6-phospho-D-galactonate <=> Pyruvate + D-Glyceraldehyde 3-phosphate (R01064, EC 4.1.2.21). Catalysed by 2-dehydro-3-deoxyphosphogalactonate aldolase: EYD00_01765.
(4) D-Glyceraldehyde 3-phosphate <=> 3-Phospho-D-glyceroyl phosphate. Reaction R01061 (gap), as in step 2 of module M00002.
(5) 3-Phospho-D-glyceroyl phosphate <=> 3-Phospho-D-glycerate. Reaction R01512 (EYD00_17130), as in step 3 of module M00002.

## Molybdenum cofactor biosynthesis, GTP => molybdenum cofactor (module M00880, complete in this genome)
(1) GTP <=> (8S)-3',8-Cyclo-7,8-dihydroguanosine 5'-triphosphate. GTP + S-Adenosyl-L-methionine + Reduced acceptor <=> (8S)-3',8-Cyclo-7,8-dihydroguanosine 5'-triphosphate + 5'-Deoxyadenosine + L-Methionine + Acceptor (R09394, EC 4.1.99.22). Catalysed by GTP 3',8-cyclase: moaA (EYD00_06525).
(2) (8S)-3',8-Cyclo-7,8-dihydroguanosine 5'-triphosphate <=> Precursor Z. (8S)-3',8-Cyclo-7,8-dihydroguanosine 5'-triphosphate + H2O <=> Precursor Z + Diphosphate (R11372, EC 4.6.1.17). Catalysed by cyclic pyranopterin monophosphate synthase: moaC (EYD00_06495).
(3) Precursor Z <=> Molybdopterin. Precursor Z + 2 Thiocarboxy-[sulfur-carrier protein] <=> Molybdopterin + 2 Sulfur-carrier protein (R09395, EC 2.8.1.12). Catalysed by molybdopterin synthase catalytic subunit: EYD00_03935.
(4) Molybdopterin <=> Adenylated molybdopterin. ATP + Molybdopterin <=> Diphosphate + Adenylated molybdopterin (R09726, EC 2.7.7.75). Catalysed by molybdopterin adenylyltransferase: moaB (EYD00_01355).
(5) Adenylated molybdopterin <=> Molybdoenzyme molybdenum cofactor. Adenylated molybdopterin + Molybdate <=> Molybdoenzyme molybdenum cofactor + AMP + H2O (R09735, EC 2.10.1.1). Catalysed by molybdopterin molybdotransferase: EYD00_06500.

## Pyrimidine degradation, uracil => 3-hydroxypropanoate (module M00939, complete in this genome)
(1) Uracil <=> (Z)-3-Ureidoacrylate peracid. Uracil + Reduced FMN + Oxygen <=> (Z)-3-Ureidoacrylate peracid + FMN (R09936, EC 1.14.99.46). Catalysed by pyrimidine oxygenase: rutA (EYD00_10560); flavin reductase: rutF (EYD00_10535).
(2) (Z)-3-Ureidoacrylate peracid <=> (Z)-3-Peroxyaminoacrylate. (Z)-3-Ureidoacrylate peracid + H2O <=> (Z)-3-Peroxyaminoacrylate + Carbamate (R09947, EC 3.5.1.110). Catalysed by ureidoacrylate peracid hydrolase: rutB (EYD00_10555).
(3) (Z)-3-Peroxyaminoacrylate <=> Aminoacrylate (R09982). Catalysed by aminoacrylate peracid reductase: rutC (EYD00_10550).
(4) Aminoacrylate <=> 3-Oxopropanoate. Aminoacrylate + H2O <=> 3-Oxopropanoate + Ammonia (R09983, EC 3.5.1.-). Catalysed by aminoacrylate hydrolase: rutD (EYD00_10545).
(5) 3-Oxopropanoate <=> 3-Hydroxypropanoate. 3-Hydroxypropanoate + NADP+ <=> 3-Oxopropanoate + NADPH + H+ (R09289, EC 1.1.1.-). Catalysed by 3-hydroxypropanoate dehydrogenase: EYD00_10540.

## Adenine ribonucleotide biosynthesis, IMP => ADP,ATP (module M00049, complete in this genome)
(1) IMP <=> N6-(1,2-Dicarboxyethyl)-AMP. GTP + IMP + L-Aspartate <=> GDP + Orthophosphate + N6-(1,2-Dicarboxyethyl)-AMP (R01135, EC 6.3.4.4). Catalysed by adenylosuccinate synthase: EYD00_10265.
(2) N6-(1,2-Dicarboxyethyl)-AMP <=> AMP. N6-(1,2-Dicarboxyethyl)-AMP <=> Fumarate + AMP (R01083, EC 4.3.2.2). Catalysed by adenylosuccinate lyase: EYD00_07510.
(3) AMP <=> ADP. ATP + AMP <=> 2 ADP (R00127, EC 2.7.4.3). Catalysed by adenylate kinase: EYD00_07885.
(4) ADP <=> ATP. ATP + NDP <=> ADP + Nucleoside triphosphate (R00331, EC 2.7.4.6). Catalysed by nucleoside-diphosphate kinase: EYD00_03915.

## Entner-Doudoroff pathway, glucose-6P => glyceraldehyde-3P + pyruvate (module M00008, complete in this genome)
(1) beta-D-Glucose 6-phosphate <=> D-Glucono-1,5-lactone 6-phosphate. Reaction R02736 (zwf), as in step 1 of module M00004.
(2) D-Glucono-1,5-lactone 6-phosphate <=> 6-Phospho-D-gluconate. Reaction R02035 (pgl), as in step 2 of module M00004.
(3) 6-Phospho-D-gluconate <=> 2-Dehydro-3-deoxy-6-phospho-D-gluconate. 6-Phospho-D-gluconate <=> 2-Dehydro-3-deoxy-6-phospho-D-gluconate + H2O (R02036, EC 4.2.1.12). Catalysed by phosphogluconate dehydratase: edd (EYD00_01215).
(4) 2-Dehydro-3-deoxy-6-phospho-D-gluconate <=> D-Glyceraldehyde 3-phosphate + Pyruvate (R05605, EC 4.1.2.14). Catalysed by 2-dehydro-3-deoxyphosphogluconate aldolase / (4S)-4-hydroxy-2-oxoglutarate aldolase: EYD00_15025.
